pyridoxal 5'-phosphate biosynthesis I in Phytophthora infestans
Subsystem of phaeogem Phytophthora infestans, a genome-scale metabolic model of Phytophthora infestans. It holds 4 reactions and 8 genes.

reaction | equation | compartment | EC | gene rule | PMID
1-Deoxy-D-xylulose-5-phosphate pyruvate-lyase (carboxylating) | H+ + pyruvate + D-glyceraldehyde 3-phosphate → 1-deoxy-D-xylulose 5-phosphate + CO2 | cytosol | - | PITG_20507T0 and PITG_11310T0 | -
pyridoxine 5'-phosphate synthase | 1-deoxy-D-xylulose 5-phosphate + 3-amino-1-hydroxyacetone 1-phosphate → H+ + pyridoxine 5'-phosphate + phosphate + 2 H2O | cytosol | - | PITG_10208T0 | -
Pyridoxine 5-phosphate:oxygen oxidoreductase (deaminating) | dioxygen + pyridoxine 5'-phosphate → hydrogen peroxide + pyridoxal 5'-phosphate | cytosol | - | (PITG_10923T0) or (PITG_13980T0) | -
3-O-phospho-L-serine:2-oxoglutarate aminotransferase | 2-oxoglutarate + 4-phosphooxy-L-threonine ⇌ (3R)-3-hydroxy-2-oxo-4 phosphooxybutanoate + L-glutamate | cytosol | - | (PITG_00133T0) or (PITG_00166T0) or (PITG_13165T0) | -

Genes: PITG_20507T0, PITG_11310T0, PITG_10208T0, PITG_10923T0, PITG_13980T0, PITG_00133T0, PITG_00166T0, PITG_13165T0